# Methane metabolism - Hydrogenophaga sp. PAMC20947
KEGG pathway hyc00680
Organism: Hydrogenophaga sp. PAMC20947 (Prokaryotes > Bacteria > Betaproteobacteria > Hydrogenophaga)
Derived from the reference map by orthology, which does not show that the pathway is active here.
Class: Metabolism > Energy metabolism

Methane is metabolized principally by methanotrophs and methanogens in the global carbon cycle. Methanotrophs consume methane as the only source of carbon, while methanogens produce methane as a metabolic byproduct. Methylotrophs, which are microorganisms that can obtain energy for growth by oxidizing one-carbon compounds, such as methanol and methane, are situated between methanotrophs and methanogens. Methanogens can obtain energy for growth by converting a limited number of substrates to methane under anaerobic conditions. Three types of methanogenic pathways are known: CO2 to methane, methanol to methane, and acetate to methane. Methanogens use 2-mercaptoethanesulfonate (CoM; coenzyme M) as the terminal methyl carrier in methanogenesis and have four enzymes for CoM biosynthesis. Coenzyme B-Coenzyme M heterodisulfide reductase (Hdr), requiring for the final reaction steps of methanogenic pathway, is divided into two types: cytoplasmic HdrABC in most methanogens and membrane-bound HdrED in Methanosarcina species. In methanotrophs and methyltrophs methane is oxidized to form formaldehyde, which is at the diverging point for further oxidation to CO2 for energy source and assimilation for biosynthesis. There are three pathways that convert formaldehyde to C2 or C3 compounds: serine pathway, ribulose monophosphate pathway, and xylulose monophosphate pathway. The first two pathways are found in prokaryotes and the third is found in yeast. As a special case of methylotrophs, various amines can be used as carbon sources in trimethylamine metabolism.

Serine biosynthesis, glycerate-3P => serine (module M00020, complete in this genome)
(1) 3-Phospho-D-glycerate => 3-Phosphonooxypyruvate. 3-Phospho-D-glycerate + NAD+ <=> 3-Phosphonooxypyruvate + NADH + H+ (R01513, EC 1.1.1.95). Catalysed by D-3-phosphoglycerate dehydrogenase / 2-oxoglutarate reductase: serA (E5678_03850), E5678_04320.
(2) 3-Phosphonooxypyruvate => O-Phospho-L-serine. O-Phospho-L-serine + 2-Oxoglutarate <=> 3-Phosphonooxypyruvate + L-Glutamate (R04173, EC 2.6.1.52). Catalysed by phosphoserine aminotransferase: serC (E5678_01800).
(3) O-Phospho-L-serine => L-Serine. O-Phospho-L-serine + H2O <=> L-Serine + Orthophosphate (R00582, EC 3.1.3.3). Catalysed by phosphoserine phosphatase: serB (E5678_03590).

Formaldehyde assimilation, serine pathway (module M00346, partly present)
(1) Glycine => L-Serine. 5,10-Methylenetetrahydrofolate + Glycine + H2O <=> Tetrahydrofolate + L-Serine (R00945, EC 2.1.2.1). Catalysed by glycine hydroxymethyltransferase: E5678_02740, E5678_08630.
(2) L-Serine => Hydroxypyruvate. Reaction R00588. No gene is listed for this step.
(3) Hydroxypyruvate => D-Glycerate. Reaction R01388. No gene is listed for this step.
(4) D-Glycerate => 2-Phospho-D-glycerate. D-Glycerate + ATP <=> 2-Phospho-D-glycerate + ADP (R08572, EC 2.7.1.165). Catalysed by glycerate 2-kinase: E5678_00105.
(5) 2-Phospho-D-glycerate <=> Phosphoenolpyruvate. 2-Phospho-D-glycerate <=> Phosphoenolpyruvate + H2O (R00658, EC 4.2.1.11). Catalysed by enolase 1/2/3: E5678_01595.
(6) Phosphoenolpyruvate => Oxaloacetate. Orthophosphate + Oxaloacetate <=> H2O + Phosphoenolpyruvate + CO2 (R00345, EC 4.1.1.31). Catalysed by phosphoenolpyruvate carboxylase: E5678_00790.
(7) Oxaloacetate => (S)-Malate. (S)-Malate + NAD+ <=> Oxaloacetate + NADH + H+ (R00342, EC 1.1.1.37). Catalysed by malate dehydrogenase: E5678_01065.
(8) (S)-Malate => L-Malyl-CoA. Reaction R01256. No gene is listed for this step.
(9) L-Malyl-CoA => Glyoxylate. Reaction R00473. No gene is listed for this step.
(10) Glyoxylate => Glycine. Reaction R00588. No gene is listed for this step.

Formaldehyde assimilation, xylulose monophosphate pathway (module M00344, partly present)
(1) Formaldehyde => Glycerone. Reaction R01440. No gene is listed for this step.
(2) Glycerone => Glycerone phosphate. Reaction R01011. No gene is listed for this step.
(3) Glycerone phosphate <=> D-Fructose 1,6-bisphosphate. D-Fructose 1,6-bisphosphate <=> Glycerone phosphate + D-Glyceraldehyde 3-phosphate (R01068, EC 4.1.2.13). Catalysed by fructose-bisphosphate aldolase, class I: E5678_04760; fructose-bisphosphate aldolase, class II: E5678_10705, E5678_18935.
(4) D-Fructose 1,6-bisphosphate => D-Fructose 6-phosphate. D-Fructose 1,6-bisphosphate + H2O <=> D-Fructose 6-phosphate + Orthophosphate (R00762, EC 3.1.3.11). Catalysed by fructose-1,6-bisphosphatase I / sedoheptulose-1,7-bisphosphatase: E5678_10725; fructose-1,6-bisphosphatase I: E5678_10565.

Further reactions
* Acetate <=> Acetyl phosphate. ATP + Acetate <=> ADP + Acetyl phosphate (R00315, EC 2.7.2.1). Catalysed by acetate kinase: E5678_18810.
* Acetyl phosphate <=> Acetyl-CoA. Acetyl-CoA + Orthophosphate <=> CoA + Acetyl phosphate (R00230, EC 2.3.1.8). Catalysed by phosphate acetyltransferase: E5678_18815.
* Acetate <=> Acetyl-CoA. ATP + Acetate + CoA <=> AMP + Diphosphate + Acetyl-CoA (R00235, EC 6.2.1.1). Catalysed by acetyl-CoA synthetase: acs (E5678_03075), E5678_10535.
* (2R)-3-Sulfolactate => 3-Sulfopyruvate. (2R)-3-Sulfolactate + NAD+ <=> 3-Sulfopyruvate + NADH + H+ (R07136, EC 1.1.1.37). Catalysed by malate dehydrogenase: E5678_01065.
* D-Fructose 6-phosphate => D-Fructose 1,6-bisphosphate. ATP + D-Fructose 6-phosphate <=> ADP + D-Fructose 1,6-bisphosphate (R00756, EC 2.7.1.11). Catalysed by 6-phosphofructokinase 2: E5678_17840.
* L-Serine => 5,10-Methylenetetrahydromethanopterin. L-Serine + 5,6,7,8-Tetrahydromethanopterin <=> 5,10-Methylenetetrahydromethanopterin + Glycine + H2O (R09099, EC 2.1.2.1). Catalysed by glycine hydroxymethyltransferase: E5678_02740, E5678_08630.
* 2-Phospho-D-glycerate <=> 3-Phospho-D-glycerate (R01518, EC 5.4.2.11). Catalysed by 2,3-bisphosphoglycerate-dependent phosphoglycerate mutase: gpmA (E5678_11805); 2,3-bisphosphoglycerate-dependent phosphoglycerate mutase: E5678_11010, E5678_13495, E5678_13765.
* Formate => CO2. Formate + NAD+ <=> H+ + CO2 + NADH (R00519, EC 1.17.1.9). Catalysed by formate dehydrogenase major subunit: E5678_08495; formate dehydrogenase iron-sulfur subunit: E5678_08500; formate dehydrogenase subunit delta: E5678_08485; formate dehydrogenase subunit gamma: E5678_08505.
* Pyruvate => Phosphoenolpyruvate. ATP + Pyruvate + H2O <=> AMP + Phosphoenolpyruvate + Orthophosphate (R00199, EC 2.7.9.2). Catalysed by pyruvate, water dikinase: ppsA (E5678_07190).
* S-(Hydroxymethyl)glutathione => S-Formylglutathione. S-(Hydroxymethyl)glutathione + NAD+ <=> S-Formylglutathione + NADH + H+ (R06983, EC 1.1.1.284). Catalysed by S-(hydroxymethyl)glutathione dehydrogenase / alcohol dehydrogenase: E5678_00070, E5678_07315.
* S-Formylglutathione => Formate. S-Formylglutathione + H2O <=> Formate + Glutathione (R00527, EC 3.1.2.12). Catalysed by S-formylglutathione hydrolase: fghA (E5678_00075).

Modules complete in this genome
* Serine biosynthesis, glycerate-3P => serine (M00020)
